One subsystem of filtered-Reactions.tbl (DriesClose/Validation-PaRMMoSaHN), a genome-scale metabolic model of an organism or community that the file does not name: 7 reactions and 5 genes.

1. D-Glycerate:NAD+ 2-oxidoreductase, EC 1.1.1.29
   NAD + Glycerate ⇌ H+ + NADH + Hydroxypyruvate  (cytosol)
   Genes: BCPNCO_00100 or BCPNCO_15055
   KEGG R01388; MetaNetX MNXR100325

2. D-Glycerate:NADP+ 2-oxidoreductase, EC 1.1.1.81
   NADP + Glycerate ⇌ H+ + NADPH + Hydroxypyruvate  (cytosol)
   Genes: BCPNCO_15055
   KEGG R01392; MetaNetX MNXR100336

3. 3-Phospho-D-erythronate hydro-lyase, EC 4.2.1.11
   3-Phospho-D-erythronate ⇌ H2O + Phosphoenol-4-deoxy-3-tetrulosonate  (cytosol)
   Genes: BCPNCO_03815
   KEGG R04206; MetaNetX MNXR108733

4. ATP:(R)-glycerate 2-phosphotransferase, EC 2.7.1.31
   ATP + Glycerate → H+ + ADP + 2-Phospho-D-glycerate  (cytosol)
   Genes: BCPNCO_14495
   KEGG R08572; MetaNetX MNXR100329

5. 2-phospho-D-glycerate hydro-lyase (phosphoenolpyruvate-forming), EC 4.2.1.11
   2-Phospho-D-glycerate ⇌ H2O + Phosphoenolpyruvate  (cytosol)
   Genes: BCPNCO_03815
   KEGG R00658; MetaNetX MNXR97932

6. 5,10-Methylenetetrahydrofolate:glycine hydroxymethyltransferase, EC 2.1.2.1
   H2O + Glycine + 5-10-Methylenetetrahydrofolate ⇌ L-Serine + Tetrahydrofolate  (cytosol)
   Genes: BCPNCO_11595
   KEGG R00945; MetaNetX MNXR100142

7. 5,10-methylenetetrahydromethanopterin:glycine hydroxymethyltransferase, EC 2.1.2.1
   L-Serine + H4MPT → H2O + Glycine + 5,10-Methylenetetrahydromethanopterin  (cytosol)
   Genes: BCPNCO_11595 Closed in the default model.

Subsystem: formaldehyde assimilation I (serine pathway)